Organism: Homo sapiens
Category: Metabolic

Description
A triglyceride (TG, triacylglycerol, TAG, or triacylglyceride) is an ester derived from glycerol and three fatty acids. Triglycerides are the main constituents of body fat in humans and other animals, as well as vegetable fat. They are also present in the blood to enable the bidirectional transference of adipose fat and blood glucose from the liver, and are a major component of human skin oils. (Wikipedia) De novo biosynthesis of triglycerides is also known as the phosphatidic acid pathway, and it is mainly associated with the liver and adipose tissue. All membrane-localized enzymes are coloured dark green in the image. First, dihydroxyacetone phosphate (or glycerone phosphate) from glycolysis is used by the cytosolic enzyme glycerol-3-phosphate dehydrogenase [NAD(+)] to synthesize sn-glycerol 3-phosphate. Second, the mitochondrial outer membrane enzyme glycerol-3-phosphate acyltransferase esterifies an acyl-group to the sn-1 position of sn-glycerol 3-phosphate to form 1-acyl-sn-glycerol 3-phosphate (lysophosphatidic acid or LPA). The next three steps are localized to the endoplasmic reticulum membrane. The enzyme 1-acyl-sn-glycerol-3-phosphate acyltransferase converts LPA into phosphatidic acid (1,2-diacyl-sn-glycerol 3-phosphate) by esterifying an acyl-group to the sn-2 position of the glycerol backbone. Next, magnesium-dependent phosphatidate phosphatase catalyzes the conversion of phosphatidic acid into diacylglycerol. Last, the enzyme diacylglycerol O-acyltransferase synthesizes triacylglycerol from diacylglycerol and a fatty acyl-CoA.

Reactions and transport
1. NADH + Dihydroxyacetone phosphate + Hydrogen Ion => NAD + Glycerol 3-phosphate; catalysed by Glycerol-3-phosphate dehydrogenase [NAD(+)], cytoplasmic (GPD1)
2. Docosadienoyl-CoA + Glycerol 3-phosphate => Coenzyme A + LPA(22:2(13Z,16Z)/0:0); catalysed by Glycerol-3-phosphate acyltransferase 1, mitochondrial (GPAM)
3. Linoleoyl-CoA + LPA(22:2(13Z,16Z)/0:0) => Coenzyme A + PA(22:2(13Z,16Z)/18:2(9Z,12Z)); catalysed by 1-acyl-sn-glycerol-3-phosphate acyltransferase alpha (AGPAT1)
4. Water + PA(22:2(13Z,16Z)/18:2(9Z,12Z)) => DG(22:2(13Z,16Z)/18:2(9Z,12Z)/0:0) + Phosphate; catalysed by Phosphatidate phosphatase LPIN1 (LPIN1)
5. Osbondoyl-CoA + DG(22:2(13Z,16Z)/18:2(9Z,12Z)/0:0) => Coenzyme A + TG(22:2(13Z,16Z)/18:2(9Z,12Z)/22:5(4Z,7Z,10Z,13Z,16Z)); catalysed by Diacylglycerol O-acyltransferase 1 (DGAT1)

Linked pathways
Glycolysis via Dihydroxyacetone phosphate

Proteins
Glycerol-3-phosphate acyltransferase 1, mitochondrial (GPAM, Q9HCL2); Glycerol-3-phosphate dehydrogenase [NAD(+)], cytoplasmic (GPD1, P21695); 1-acyl-sn-glycerol-3-phosphate acyltransferase alpha (AGPAT1, Q99943); Diacylglycerol O-acyltransferase 1 (DGAT1, O75907); Phosphatidate phosphatase LPIN1 (LPIN1, Q14693)

Metabolites
Coenzyme A; DG(22:2(13Z,16Z)/18:2(9Z,12Z)/0:0); Dihydroxyacetone phosphate; Docosadienoyl-CoA; Glycerol 3-phosphate; Hydrogen Ion; LPA(22:2(13Z,16Z)/0:0); Linoleoyl-CoA; NAD; NADH; Osbondoyl-CoA; PA(22:2(13Z,16Z)/18:2(9Z,12Z)); Phosphate; TG(22:2(13Z,16Z)/18:2(9Z,12Z)/22:5(4Z,7Z,10Z,13Z,16Z)); Water

References
PMID 18238778, PMID 21873652, PMID 16214399, PMID 8944226, PMID 24549054, PMID 7772607, PMID 14702039, PMID 17974005

Pathway: De Novo Triacylglycerol Biosynthesis TG(22:2(13Z,16Z)/18:2(9Z,12Z)/22:5(4Z,7Z,10Z,13Z,16Z)) (SMP0025113, PW025988)